One subsystem of bin36_IDBA_re-assembly_contigs.fa_assembly.RAST.mdl (vicru93/Community-scale-metabolic-modelling-in-AD), a genome-scale metabolic model of an organism or community that the file does not name: 8 reactions and 5 genes.
The model file names no subsystems; reactions are grouped by the subsystem or pathway that their identifiers have in BiGG, VMH, KEGG or MetaCyc, so a group may be only a fragment of its pathway.

1. Hexanoyl-CoA:acetyl-CoA C-acyltransferase, EC 2.3.1.16
   CoA + 3-Oxooctanoyl-CoA → Acetyl-CoA + Hexanoyl-CoA  (cytosol)
   Genes: bin36_IDBA_re-assembly_contigs.fa_assembly.RAST.CDS.1795 and bin36_IDBA_re-assembly_contigs.fa_assembly.RAST.CDS.1795_mRNA and bin36_IDBA_re-assembly_contigs.fa_assembly.RAST.CDS.895

2. butanoyl-CoA:acetyl-CoA C-butanoyltransferase, EC 2.3.1.16, 2.3.1.9
   Acetyl-CoA + Butyryl-CoA ⇌ CoA + 3-Oxohexanoyl-CoA  (cytosol)
   Genes: (bin36_IDBA_re-assembly_contigs.fa_assembly.RAST.CDS.1795 and bin36_IDBA_re-assembly_contigs.fa_assembly.RAST.CDS.1795_mRNA and bin36_IDBA_re-assembly_contigs.fa_assembly.RAST.CDS.895) or bin36_IDBA_re-assembly_contigs.fa_assembly.RAST.CDS.895

3. Octanoyl-CoA:acetyl-CoA C-acyltransferase, EC 2.3.1.16
   CoA + 3-Oxodecanoyl-CoA → Acetyl-CoA + Octanoyl-CoA  (cytosol)
   Genes: bin36_IDBA_re-assembly_contigs.fa_assembly.RAST.CDS.1795 and bin36_IDBA_re-assembly_contigs.fa_assembly.RAST.CDS.1795_mRNA and bin36_IDBA_re-assembly_contigs.fa_assembly.RAST.CDS.895

4. myristoyl-CoA:acetylCoA C-myristoyltransferase, EC 2.3.1.155, 2.3.1.16
   CoA + 3-Oxopalmitoyl-CoA → Acetyl-CoA + Myristoyl-CoA  (cytosol)
   Genes: bin36_IDBA_re-assembly_contigs.fa_assembly.RAST.CDS.1795 and bin36_IDBA_re-assembly_contigs.fa_assembly.RAST.CDS.1795_mRNA and bin36_IDBA_re-assembly_contigs.fa_assembly.RAST.CDS.895

5. Decanoyl-CoA:acetyl-CoA C-acyltransferase, EC 2.3.1.16
   CoA + 3-Oxododecanoyl-CoA → Acetyl-CoA + Decanoyl-CoA  (cytosol)
   Genes: bin36_IDBA_re-assembly_contigs.fa_assembly.RAST.CDS.1795 and bin36_IDBA_re-assembly_contigs.fa_assembly.RAST.CDS.1795_mRNA and bin36_IDBA_re-assembly_contigs.fa_assembly.RAST.CDS.895

6. Palmitoyl-CoA hydrolase, EC 3.1.2.22, 3.1.2.2
   H2O + Palmitoyl-CoA → CoA + H+ + Palmitate  (cytosol)
   Genes: bin36_IDBA_re-assembly_contigs.fa_assembly.RAST.CDS.1707_mRNA and bin36_IDBA_re-assembly_contigs.fa_assembly.RAST.CDS.1707

7. Lauroyl-CoA:acetyl-CoA C-acyltransferase, EC 2.3.1.16
   CoA + 3-Oxotetradecanoyl-CoA → Acetyl-CoA + Lauroyl-CoA  (cytosol)
   Genes: bin36_IDBA_re-assembly_contigs.fa_assembly.RAST.CDS.1795 and bin36_IDBA_re-assembly_contigs.fa_assembly.RAST.CDS.1795_mRNA and bin36_IDBA_re-assembly_contigs.fa_assembly.RAST.CDS.895

8. fatty-acyl-CoA synthase (n-C18:0CoA)
   Malonyl-CoA + 2 NADPH + 3 H+ + Palmitoyl-CoA → H2O + 2 NADP + CoA + CO2 + strcoa  (cytosol)

Subsystem: Fatty acid elongation